One subsystem of Bifidobacterium longum infantis ATCC 15697 (SysBioengLab/iLR578), a genome-scale metabolic model of Bifidobacterium longum subsp. infantis: 94 reactions and 9 genes.

1. anteisopentadecanoyl-1-acylglycerol-3-phosphate O-acyltransferase, EC 2.3.1.51
   1-anteisopentadecanoyl-sn-glycerol 3-phosphate (12-methyl-tetradecanoyl, anteiso-C15) + fa4coa,Anteiso-C15:0 CoA Anteisopentadecanoyl-CoA => CoA + H+ + 1,2-dianteisopentadecanoyl-sn-glycerol 3-phosphate (12-methyl-tetradecanoyl, anteiso-C15)  (cytosol)
   Genes: Blon_0318 or Blon_0956

2. anteisopentadecanoyl-phosphatidate cytidylyltransferase, EC 2.7.7.41
   CTP + H+ + 1,2-dianteisopentadecanoyl-sn-glycerol 3-phosphate (12-methyl-tetradecanoyl, anteiso-C15) => CDP-1,2-dianteisopentadecanoylglycerol (12-methyl-tetradecanoyl, anteiso-C15) + Diphosphate  (cytosol)
   Genes: Blon_1060

3. anteisopentadecanoyl-CDPdiacylglycerolsn-glycerol-3-phosphate 3-phosphatidyltransferase, EC 2.7.8.5
   CDP-1,2-dianteisopentadecanoylglycerol (12-methyl-tetradecanoyl, anteiso-C15) + Glycerol 3-phosphate => CMP + H+ + Phosphatidylglycerophosphate (12-methyl-tetradecanoyl, anteiso-C15)  (cytosol)
   Genes: Blon_1365 or Blon_0945

4. anteisoheptadecanoyl-1-acylglycerol-3-phosphate O-acyltransferase, EC 2.3.1.51
   1-anteisoheptadecanoyl-sn-glycerol 3-phosphate (14-methyl-hexadecanoyl, anteiso-C17) + fa12coa,Anteiso-C17:0 CoA Anteisoheptadecanoyl-CoA => CoA + 1,2-dianteisoheptadecanoyl-sn-glycerol 3-phosphate (14-methyl-hexadecanoyl, anteiso-C17)  (cytosol)
   Genes: Blon_0318 or Blon_0956

5. anteisoheptadecanoyl-phosphatidate cytidylyltransferase, EC 2.7.7.41
   CTP + H+ + 1,2-dianteisoheptadecanoyl-sn-glycerol 3-phosphate (14-methyl-hexadecanoyl, anteiso-C17) => CDP-1,2-dianteisoheptadecanoylglycerol (14-methyl-hexadecanoyl, anteiso-C17) + Diphosphate  (cytosol)
   Genes: Blon_1060

6. anteisoheptadecanoyl-CDPdiacylglycerolsn-glycerol-3-phosphate 3-phosphatidyltransferase, EC 2.7.8.5
   CDP-1,2-dianteisoheptadecanoylglycerol (14-methyl-hexadecanoyl, anteiso-C17) + Glycerol 3-phosphate => CMP + H+ + Phosphatidylglycerophosphate (14-methyl-hexadecanoyl, anteiso-C17)  (cytosol)
   Genes: Blon_1365 or Blon_0945

7. isotetradecanoyl-1-acylglycerol-3-phosphate O-acyltransferase, EC 2.3.1.51
   1-isotetradecanoyl-sn-glycerol 3-phosphate (12-methyl-tridecanoyl, iso-C14) + fa1coa,Iso-C14:0 CoA Isotetradecanoyl-CoA => CoA + H+ + 1,2-diisotetradecanoyl-sn-glycerol 3-phosphate (12-methyl-tridecanoyl, iso-C14)  (cytosol)
   Genes: Blon_0318 or Blon_0956

8. isotetradecanoyl-phosphatidate cytidylyltransferase, EC 2.7.7.41
   CTP + H+ + 1,2-diisotetradecanoyl-sn-glycerol 3-phosphate (12-methyl-tridecanoyl, iso-C14) => CDP-1,2-diisotetradecanoylglycerol (12-methyl-tridecanoyl, iso-C14) + Diphosphate  (cytosol)
   Genes: Blon_1060

9. isotetradecanoyl-CDPdiacylglycerolsn-glycerol-3-phosphate 3-phosphatidyltransferase, EC 2.7.8.5
   CDP-1,2-diisotetradecanoylglycerol (12-methyl-tridecanoyl, iso-C14) + Glycerol 3-phosphate => CMP + H+ + Phosphatidylglycerophosphate (12-methyltridecanoyl, iso-C14)  (cytosol)
   Genes: Blon_1365 or Blon_0945

10. isopentadecanoyl-1-acylglycerol-3-phosphate O-acyltransferase, EC 2.3.1.51
   1-isopentadecanoyl-sn-glycerol 3-phosphate (13-methyl-tetradecanoyl, iso-C15) + fa3coa,Iso-C15:0 CoA Isopentadecanoyl-CoA => CoA + H+ + 1,2-diisopentadecanoyl-sn-glycerol 3-phosphate (13-methyl-tetradecanoyl, iso-C15)  (cytosol)
   Genes: Blon_0318 or Blon_0956

11. isopentadecanoyl-phosphatidate cytidylyltransferase, EC 2.7.7.41
   CTP + H+ + 1,2-diisopentadecanoyl-sn-glycerol 3-phosphate (13-methyl-tetradecanoyl, iso-C15) => CDP-1,2-diisopentadecanoylglycerol (13-methyl-tetradecanoyl, iso-C15) + Diphosphate  (cytosol)
   Genes: Blon_1060

12. isopentadecanoyl-CDPdiacylglycerolsn-glycerol-3-phosphate 3-phosphatidyltransferase, EC 2.7.8.5
   CDP-1,2-diisopentadecanoylglycerol (13-methyl-tetradecanoyl, iso-C15) + Glycerol 3-phosphate => CMP + H+ + Phosphatidylglycerophosphate (13-methyltetradecanoyl, iso-C15)  (cytosol)
   Genes: Blon_1365 or Blon_0945

13. isohexadecanoyl-1-acylglycerol-3-phosphate O-acyltransferase, EC 2.3.1.51
   1-isohexadecanoyl-sn-glycerol 3-phosphate (14-methyl-pentadecanoyl, iso-C16) + fa6coa,Iso-C16:0 CoA Isohexadecanoyl-CoA => CoA + H+ + 1,2-diisohexadecanoyl-sn-glycerol 3-phosphate (14-methyl-pentadecanoyl, iso-C16)  (cytosol)
   Genes: Blon_0318 or Blon_0956

14. isohexadecanoyl-phosphatidate cytidylyltransferase, EC 2.7.7.41
   CTP + H+ + 1,2-diisohexadecanoyl-sn-glycerol 3-phosphate (14-methyl-pentadecanoyl, iso-C16) => CDP-1,2-diisohexadecanoylglycerol (14-methyl-pentadecanoyl, iso-C16) + Diphosphate  (cytosol)
   Genes: Blon_1060

15. isohexadecanoyl-CDPdiacylglycerolsn-glycerol-3-phosphate 3-phosphatidyltransferase, EC 2.7.8.5
   CDP-1,2-diisohexadecanoylglycerol (14-methyl-pentadecanoyl, iso-C16) + Glycerol 3-phosphate => CMP + H+ + Phosphatidylglycerophosphate (14-methylpentadecanoyl, iso-C16)  (cytosol)
   Genes: Blon_1365 or Blon_0945

16. isoheptadecanoyl-1-acylglycerol-3-phosphate O-acyltransferase, EC 2.3.1.51
   1-isoheptadecanoyl-sn-glycerol 3-phosphate (15-methyl-hexadecanoyl, iso-C17) + fa11coa, Iso-C17:0 CoA Isoheptadecanoyl-CoA => CoA + 1,2-diisoheptadecanoyl-sn-glycerol 3-phosphate (15-methyl-hexadecanoyl, iso-C17)  (cytosol)
   Genes: Blon_0318 or Blon_0956

17. isoheptadecanoyl-phosphatidate cytidylyltransferase, EC 2.7.7.41
   CTP + H+ + 1,2-diisoheptadecanoyl-sn-glycerol 3-phosphate (15-methyl-hexadecanoyl, iso-C17) => CDP-1,2-diisoheptadecanoylglycerol (15-methyl-hexadecanoyl, iso-C17) + Diphosphate  (cytosol)
   Genes: Blon_1060

18. isoheptadecanoyl-CDPdiacylglycerolsn-glycerol-3-phosphate 3-phosphatidyltransferase, EC 2.7.8.5
   CDP-1,2-diisoheptadecanoylglycerol (15-methyl-hexadecanoyl, iso-C17) + Glycerol 3-phosphate => CMP + H+ + Phosphatidylglycerophosphate (15-methyl-hexadecanoyl, iso-C17)  (cytosol)
   Genes: Blon_1365 or Blon_0945

19. 1-tetradec-7-enoyl-sn-glycerol 3-phosphate O-acyltransferase (n-C14:1), EC 2.3.1.51
   1-tetradec-7-enoyl-sn-glycerol 3-phosphate + cis-tetradec-7-enoyl-[acyl-carrier protein] (n-C14:1) => acyl carrier protein + 1,2-ditetradec-7-enoyl-sn-glycerol 3-phosphate  (cytosol)
   Genes: Blon_0318 or Blon_0956

20. CDP-diacylglycerol synthetase (n-C14:1), EC 2.7.7.41
   CTP + H+ + 1,2-ditetradec-7-enoyl-sn-glycerol 3-phosphate => CDP-1,2-ditetradec-7-enoylglycerol + Diphosphate  (cytosol)
   Genes: Blon_1060

21. Phosphatidylglycerol synthase (n-C14:1), EC 2.7.8.5
   CDP-1,2-ditetradec-7-enoylglycerol + Glycerol 3-phosphate => CMP + H+ + Phosphatidylglycerophosphate (ditetradec-7-enoyl, n-C14:1)  (cytosol)
   Genes: Blon_1365 or Blon_0945

22. 1-hexadec-7-enoyl-sn-glycerol 3-phosphate O-acyltransferase (n-C16:1), EC 2.3.1.51
   1-hexadec-9-enoyl-sn-glycerol 3-phosphate + cis-hexadec-9-enoyl-[acyl-carrier protein] (n-C16:1) => acyl carrier protein + 1,2-dihexadec-9-enoyl-sn-glycerol 3-phosphate  (cytosol)
   Genes: Blon_0318 or Blon_0956

23. CDP-diacylglycerol synthetase (n-C16:1), EC 2.7.7.41
   CTP + H+ + 1,2-dihexadec-9-enoyl-sn-glycerol 3-phosphate => CDP-1,2-dihexadec-9-enoylglycerol + Diphosphate  (cytosol)
   Genes: Blon_1060

24. Phosphatidylglycerol synthase (n-C16:1), EC 2.7.8.5
   CDP-1,2-dihexadec-9-enoylglycerol + Glycerol 3-phosphate => CMP + H+ + Phosphatidylglycerophosphate (dihexadec-9-enoyl, n-C16:1)  (cytosol)
   Genes: Blon_1365 or Blon_0945

25. 1-octadec-7-enoyl-sn-glycerol 3-phosphate O-acyltransferase (n-C18:1), EC 2.3.1.51
   1-octadec-11-enoyl-sn-glycerol 3-phosphate + cis-octadec-11-enoyl-[acyl-carrier protein] (n-C18:1) => acyl carrier protein + 1,2-dioctadec-11-enoyl-sn-glycerol 3-phosphate  (cytosol)
   Genes: Blon_0318 or Blon_0956

26. CDP-diacylglycerol synthetase (n-C18:1), EC 2.7.7.41
   CTP + H+ + 1,2-dioctadec-11-enoyl-sn-glycerol 3-phosphate => CDP-1,2-dioctadec-11-enoylglycerol + Diphosphate  (cytosol)
   Genes: Blon_1060

27. Phosphatidylglycerol synthase (n-C18:1), EC 2.7.8.5
   CDP-1,2-dioctadec-11-enoylglycerol + Glycerol 3-phosphate => CMP + H+ + Phosphatidylglycerophosphate (dioctadec-11-enoyl, n-C18:1)  (cytosol)
   Genes: Blon_1365 or Blon_0945

28. Glycerophosphodiester Phosphodiesterase (Glycerophosphocholine), EC 3.1.4.2, 3.1.4.46
   sn-Glycero-3-phosphocholine + H2O => Choline + Glycerol 3-phosphate + H+  (cytosol)
   Genes: Blon_2365 or Blon_2370

29. Glycerol-3-Phosphate Dehydrogenase (NAD), EC 1.1.1.94
   Glycerol 3-phosphate + NAD+ <=> Dihydroxyacetone phosphate + H+ + NADH  (cytosol)
   Genes: Blon_0319

30. glycerol-3-phosphate dehydrogenase (NADP), EC 1.1.1.94
   Glycerol 3-phosphate + NADP+ <=> Dihydroxyacetone phosphate + H+ + NADPH  (cytosol)
   Genes: Blon_0319

31. Phosphatidylglycerol synthase (n-C12:0), EC 2.7.8.5
   CDP-1,2-didodecanoylglycerol + Glycerol 3-phosphate => CMP + H+ + Phosphatidylglycerophosphate (didodecanoyl, n-C12:0)  (cytosol)
   Genes: Blon_1365 or Blon_0945

32. Phosphatidylglycerol synthase (n-C14:0), EC 2.7.8.5
   CDP-1,2-ditetradecanoylglycerol + Glycerol 3-phosphate => CMP + H+ + Phosphatidylglycerophosphate (ditetradecanoyl, n-C14:0)  (cytosol)
   Genes: Blon_1365 or Blon_0945

33. Phosphatidylglycerol synthase (n-C16:0), EC 2.7.8.5
   CDP-1,2-dihexadecanoylglycerol + Glycerol 3-phosphate => CMP + H+ + Phosphatidylglycerophosphate (dihexadecanoyl, n-C16:0)  (cytosol)
   Genes: Blon_1365 or Blon_0945

34. Phosphatidylglycerol synthase (n-C18:0), EC 2.7.8.5
   CDP-1,2-dioctadecanoylglycerol + Glycerol 3-phosphate => CMP + H+ + Phosphatidylglycerophosphate (dioctadecanoyl, n-C18:0)  (cytosol)
   Genes: Blon_1365 or Blon_0945

35. 12acpg3p
   Dodecanoyl-ACP (n-C12:0ACP) + Glycerol 3-phosphate => 1-acyl-sn-glycerol 3-phosphate(2-) + acyl carrier protein  (cytosol)
   Genes: Blon_0956

36. 1-tetradecanoyl-sn-glycerol 3-phosphate O-acyltransferase (n-C12:0), EC 2.3.1.51
   1-acyl-sn-glycerol 3-phosphate(2-) + Dodecanoyl-ACP (n-C12:0ACP) => acyl carrier protein + 1,2-didodecanoyl-sn-glycerol 3-phosphate  (cytosol)
   Genes: Blon_0318 or Blon_0956

37. CDP-diacylglycerol synthetase (n-C12:0), EC 2.7.7.41
   CTP + H+ + 1,2-didodecanoyl-sn-glycerol 3-phosphate => CDP-1,2-didodecanoylglycerol + Diphosphate  (cytosol)
   Genes: Blon_1060

38. Lysophospholipase L1 (2-acylglycerophosphotidate, n-C12:0), EC 3.1.1.5
   1-acyl-sn-glycerol 3-phosphate(2-) + H2O => laurate + Glycerol 3-phosphate + H+  (cytosol)
   Genes: Blon_0085

39. 14acpg3p
   Glycerol 3-phosphate + Myristoyl-ACP (n-C14:0ACP) => 1-tetradecanoyl-sn-glycerol 3-phosphate + acyl carrier protein  (cytosol)
   Genes: Blon_0956

40. myristoyl-1-acylglycerol-3-phosphate O-acyltransferase, EC 2.3.1.51
   1-tetradecanoyl-sn-glycerol 3-phosphate + Tetradecanoyl-CoA (n-C14:0CoA) => CoA + 1,2-ditetradecanoyl-sn-glycerol 3-phosphate  (cytosol)
   Genes: Blon_0318 or Blon_0956

41. CDP-diacylglycerol synthetase (n-C14:0), EC 2.7.7.41
   CTP + H+ + 1,2-ditetradecanoyl-sn-glycerol 3-phosphate => CDP-1,2-ditetradecanoylglycerol + Diphosphate  (cytosol)
   Genes: Blon_1060

42. 1-tetradecanoyl-sn-glycerol 3-phosphate O-acyltransferase (n-C14:0), EC 2.3.1.51
   1-tetradecanoyl-sn-glycerol 3-phosphate + Myristoyl-ACP (n-C14:0ACP) => acyl carrier protein + 1,2-ditetradecanoyl-sn-glycerol 3-phosphate  (cytosol)
   Genes: Blon_0318 or Blon_0956

43. Lysophospholipase L1 (2-acylglycerophosphotidate, n-C14:0), EC 3.1.1.5
   1-tetradecanoyl-sn-glycerol 3-phosphate + H2O => Glycerol 3-phosphate + H+ + tetradecanoate (n-C14:0)  (cytosol)
   Genes: Blon_0085

44. 16acpg3p
   Glycerol 3-phosphate + Palmitoyl-ACP (n-C16:0ACP) => 1-hexadecanoyl-sn-glycerol 3-phosphate + acyl carrier protein  (cytosol)
   Genes: Blon_0956

45. palmitoyl-1-acylglycerol-3-phosphate O-acyltransferase, EC 2.3.1.51
   1-hexadecanoyl-sn-glycerol 3-phosphate + Palmitoyl-CoA (n-C16:0CoA) => CoA + 1,2-dihexadecanoyl-sn-glycerol 3-phosphate  (cytosol)
   Genes: Blon_0318 or Blon_0956

46. CDP-diacylglycerol synthetase (n-C16:0), EC 2.7.7.41
   CTP + H+ + 1,2-dihexadecanoyl-sn-glycerol 3-phosphate => CDP-1,2-dihexadecanoylglycerol + Diphosphate  (cytosol)
   Genes: Blon_1060

47. 1-hexadecanoyl-sn-glycerol 3-phosphate O-acyltransferase (n-C16:0), EC 2.3.1.51
   1-hexadecanoyl-sn-glycerol 3-phosphate + Palmitoyl-ACP (n-C16:0ACP) => acyl carrier protein + 1,2-dihexadecanoyl-sn-glycerol 3-phosphate  (cytosol)
   Genes: Blon_0318 or Blon_0956

48. Lysophospholipase L1 (2-acylglycerophosphotidate, n-C16:0), EC 3.1.1.5
   1-hexadecanoyl-sn-glycerol 3-phosphate + H2O => Glycerol 3-phosphate + H+ + Hexadecanoate (n-C16:0)  (cytosol)
   Genes: Blon_0085

49. 18acpg3p
   Glycerol 3-phosphate + octdACP => 1-octadecanoyl-sn-glycerol 3-phosphate + acyl carrier protein  (cytosol)
   Genes: Blon_0956

50. stearoyl-1-acylglycerol-3-phosphate O-acyltransferase, EC 2.3.1.51
   1-octadecanoyl-sn-glycerol 3-phosphate + Stearoyl-CoA (n-C18:0CoA) => CoA + 1,2-dioctadecanoyl-sn-glycerol 3-phosphate  (cytosol)
   Genes: Blon_0318 or Blon_0956

51. CDP-diacylglycerol synthetase (n-C18:0), EC 2.7.7.41
   CTP + H+ + 1,2-dioctadecanoyl-sn-glycerol 3-phosphate => CDP-1,2-dioctadecanoylglycerol + Diphosphate  (cytosol)
   Genes: Blon_1060

52. 1-octadecanoyl-sn-glycerol 3-phosphate O-acyltransferase (n-C18:0), EC 2.3.1.51
   1-octadecanoyl-sn-glycerol 3-phosphate + Octadecanoyl-ACP (n-C18:0ACP) => acyl carrier protein + 1,2-dioctadecanoyl-sn-glycerol 3-phosphate  (cytosol)
   Genes: Blon_0318 or Blon_0956

53. Lysophospholipase L1 (2-acylglycerophosphotidate, n-C18:0), EC 3.1.1.5
   1-octadecanoyl-sn-glycerol 3-phosphate + H2O => Glycerol 3-phosphate + H+ + octadecanoate (n-C18:0)  (cytosol)
   Genes: Blon_0085

54. Lysophospholipase L1 (2-acylglycerophosphotidate, n-C14:1), EC 3.1.1.5
   1-tetradec-7-enoyl-sn-glycerol 3-phosphate + H2O => Glycerol 3-phosphate + H+ + tetradecenoate (n-C14:1)  (cytosol)
   Genes: Blon_0085

55. Lysophospholipase L1 (2-acylglycerophosphotidate, n-C16:1), EC 3.1.1.5
   1-hexadec-9-enoyl-sn-glycerol 3-phosphate + H2O => Glycerol 3-phosphate + H+ + Hexadecenoate (n-C16:1)  (cytosol)
   Genes: Blon_0085

56. Lysophospholipase L1 (2-acylglycerophosphotidate, n-C18:1), EC 3.1.1.5
   1-octadec-11-enoyl-sn-glycerol 3-phosphate + H2O => Glycerol 3-phosphate + H+ + octadecenoate (n-C18:1)  (cytosol)
   Genes: Blon_0085

57. Lysophospholipase L1 (2-acylglycerophosphoethanolamine, n-C12:0), EC 3.1.1.5
   1-Acyl-sn-glycero-3-phosphoethanolamine (n-C12:0) + H2O => laurate + sn-Glycero-3-phosphoethanolamine + H+  (cytosol)
   Genes: Blon_0085

58. Glycerophosphodiester phosphodiesterase (Glycerophosphoethanolamine), EC 3.1.4.46
   sn-Glycero-3-phosphoethanolamine + H2O => Ethanolamine + Glycerol 3-phosphate + H+  (cytosol)
   Genes: Blon_2365 or Blon_2370

59. Lysophospholipase L1 (2-acylglycerophosphoethanolamine, n-C14:0), EC 3.1.1.5
   1-Acyl-sn-glycero-3-phosphoethanolamine (n-C14:0) + H2O => sn-Glycero-3-phosphoethanolamine + H+ + tetradecanoate (n-C14:0)  (cytosol)
   Genes: Blon_0085

60. Lysophospholipase L1 (2-acylglycerophosphoethanolamine, n-C14:1), EC 3.1.1.5
   1-Acyl-sn-glycero-3-phosphoethanolamine (n-C14:1) + H2O => sn-Glycero-3-phosphoethanolamine + H+ + tetradecenoate (n-C14:1)  (cytosol)
   Genes: Blon_0085

61. Lysophospholipase L1 (2-acylglycerophosphoethanolamine, n-C16:0), EC 3.1.1.5
   1-Acyl-sn-glycero-3-phosphoethanolamine (n-C16:0) + H2O => sn-Glycero-3-phosphoethanolamine + H+ + Hexadecanoate (n-C16:0)  (cytosol)
   Genes: Blon_0085

62. Lysophospholipase L1 (2-acylglycerophosphoethanolamine, n-C16:1), EC 3.1.1.5
   1-Acyl-sn-glycero-3-phosphoethanolamine (n-C16:1) + H2O => sn-Glycero-3-phosphoethanolamine + H+ + Hexadecenoate (n-C16:1)  (cytosol)
   Genes: Blon_0085

63. Lysophospholipase L1 (2-acylglycerophosphoethanolamine, n-C18:0), EC 3.1.1.5
   1-Acyl-sn-glycero-3-phosphoethanolamine (n-C18:0) + H2O => sn-Glycero-3-phosphoethanolamine + H+ + octadecanoate (n-C18:0)  (cytosol)
   Genes: Blon_0085

64. Lysophospholipase L1 (2-acylglycerophosphoethanolamine, n-C18:1), EC 3.1.1.5
   1-Acyl-sn-glycero-3-phosphoethanolamine (n-C18:1) + H2O => sn-Glycero-3-phosphoethanolamine + H+ + octadecenoate (n-C18:1)  (cytosol)
   Genes: Blon_0085

65. Lysophospholipase L1 (2-acylglycerophosphoglycerol, n-C12:0), EC 3.1.1.5
   1-Acyl-sn-glycero-3-phosphoglycerol (n-C12:0) + H2O => laurate + Glycerophosphoglycerol + H+  (cytosol)
   Genes: Blon_0085

66. Glycerophosphodiester phosphodiesterase (Glycerophosphoglycerol), EC 3.1.4.46
   Glycerophosphoglycerol + H2O => Glycerol 3-phosphate + Glycerol + H+  (cytosol)
   Genes: Blon_2365 or Blon_2370

67. Glycerol Kinase, EC 2.7.1.30
   ATP + Glycerol => ADP + Glycerol 3-phosphate + H+  (cytosol)

68. Lysophospholipase L1 (2-acylglycerophosphoglycerol, n-C14:0), EC 3.1.1.5
   1-Acyl-sn-glycero-3-phosphoglycerol (n-C14:0) + H2O => Glycerophosphoglycerol + H+ + tetradecanoate (n-C14:0)  (cytosol)
   Genes: Blon_0085

69. Lysophospholipase L1 (2-acylglycerophosphoglycerol, n-C14:1), EC 3.1.1.5
   1-Acyl-sn-glycero-3-phosphoglycerol (n-C14:1) + H2O => Glycerophosphoglycerol + H+ + tetradecenoate (n-C14:1)  (cytosol)
   Genes: Blon_0085

70. Lysophospholipase L1 (2-acylglycerophosphoglycerol, n-C16:0), EC 3.1.1.5
   1-Acyl-sn-glycero-3-phosphoglycerol (n-C16:0) + H2O => Glycerophosphoglycerol + H+ + Hexadecanoate (n-C16:0)  (cytosol)
   Genes: Blon_0085

71. Lysophospholipase L1 (2-acylglycerophosphoglycerol, n-C16:1), EC 3.1.1.5
   1-Acyl-sn-glycero-3-phosphoglycerol (n-C16:1) + H2O => Glycerophosphoglycerol + H+ + Hexadecenoate (n-C16:1)  (cytosol)
   Genes: Blon_0085

72. Lysophospholipase L1 (2-acylglycerophosphoglycerol, n-C18:0), EC 3.1.1.5
   1-Acyl-sn-glycero-3-phosphoglycerol (n-C18:0) + H2O => Glycerophosphoglycerol + H+ + octadecanoate (n-C18:0)  (cytosol)
   Genes: Blon_0085

73. Lysophospholipase L1 (2-acylglycerophosphoglycerol, n-C18:1), EC 3.1.1.5
   1-Acyl-sn-glycero-3-phosphoglycerol (n-C18:1) + H2O => Glycerophosphoglycerol + H+ + octadecenoate (n-C18:1)  (cytosol)
   Genes: Blon_0085

74. Lysophospholipase L2 (2-acylglycerophosphotidate, n-C12:0), EC 3.1.1.5
   2-dodecanoyl-sn-glycerol 3-phosphate + H2O => laurate + Glycerol 3-phosphate + 2 H+  (cytosol)
   Genes: Blon_0085

75. Lysophospholipase L2 (2-acylglycerophosphotidate, n-C14:0), EC 3.1.1.5
   2-tetradecanoyl-sn-glycerol 3-phosphate + H2O => Glycerol 3-phosphate + 2 H+ + tetradecanoate (n-C14:0)  (cytosol)
   Genes: Blon_0085

76. Lysophospholipase L2 (2-acylglycerophosphotidate, n-C14:1), EC 3.1.1.5
   2-tetradec-7-enoyl-sn-glycerol 3-phosphate + H2O => Glycerol 3-phosphate + 2 H+ + tetradecenoate (n-C14:1)  (cytosol)
   Genes: Blon_0085

77. Lysophospholipase L2 (2-acylglycerophosphotidate, n-C16:0), EC 3.1.1.5
   2-hexadecanoyl-sn-glycerol 3-phosphate + H2O => Glycerol 3-phosphate + 2 H+ + Hexadecanoate (n-C16:0)  (cytosol)
   Genes: Blon_0085

78. Lysophospholipase L2 (2-acylglycerophosphotidate, n-C16:1), EC 3.1.1.5
   2-hexadec-9-enoyl-sn-glycerol 3-phosphate + H2O => Glycerol 3-phosphate + 2 H+ + Hexadecenoate (n-C16:1)  (cytosol)
   Genes: Blon_0085

79. Lysophospholipase L2 (2-acylglycerophosphotidate, n-C18:0), EC 3.1.1.5
   2-octadecanoyl-sn-glycerol 3-phosphate + H2O => Glycerol 3-phosphate + 2 H+ + octadecanoate (n-C18:0)  (cytosol)
   Genes: Blon_0085

80. Lysophospholipase L2 (2-acylglycerophosphotidate, n-C18:1), EC 3.1.1.5
   2-octadec-11-enoyl-sn-glycerol 3-phosphate + H2O => Glycerol 3-phosphate + 2 H+ + octadecenoate (n-C18:1)  (cytosol)
   Genes: Blon_0085

81. Lysophospholipase L2 (2-acylglycerophosphoethanolamine, n-C12:0), EC 3.1.1.5
   2-Acyl-sn-glycero-3-phosphoethanolamine (n-C12:0) + H2O => laurate + sn-Glycero-3-phosphoethanolamine + H+  (cytosol)
   Genes: Blon_0085

82. Lysophospholipase L2 (2-acylglycerophosphoethanolamine, n-C14:0), EC 3.1.1.5
   2-Acyl-sn-glycero-3-phosphoethanolamine (n-C14:0) + H2O => sn-Glycero-3-phosphoethanolamine + H+ + tetradecanoate (n-C14:0)  (cytosol)
   Genes: Blon_0085

83. Lysophospholipase L2 (2-acylglycerophosphoethanolamine, n-C14:1), EC 3.1.1.5
   2-Acyl-sn-glycero-3-phosphoethanolamine (n-C14:1) + H2O => sn-Glycero-3-phosphoethanolamine + H+ + tetradecenoate (n-C14:1)  (cytosol)
   Genes: Blon_0085

84. Lysophospholipase L2 (2-acylglycerophosphoethanolamine, n-C16:0), EC 3.1.1.5
   2-Acyl-sn-glycero-3-phosphoethanolamine (n-C16:0) + H2O => sn-Glycero-3-phosphoethanolamine + H+ + Hexadecanoate (n-C16:0)  (cytosol)
   Genes: Blon_0085

85. Lysophospholipase L2 (2-acylglycerophosphoethanolamine, n-C16:1), EC 3.1.1.5
   2-Acyl-sn-glycero-3-phosphoethanolamine (n-C16:1) + H2O => sn-Glycero-3-phosphoethanolamine + H+ + Hexadecenoate (n-C16:1)  (cytosol)
   Genes: Blon_0085

86. Lysophospholipase L2 (2-acylglycerophosphoethanolamine, n-C18:0), EC 3.1.1.5
   2-Acyl-sn-glycero-3-phosphoethanolamine (n-C18:0) + H2O => sn-Glycero-3-phosphoethanolamine + H+ + octadecanoate (n-C18:0)  (cytosol)
   Genes: Blon_0085

87. Lysophospholipase L2 (2-acylglycerophosphoethanolamine, n-C18:1), EC 3.1.1.5
   2-Acyl-sn-glycero-3-phosphoethanolamine (n-C18:1) + H2O => sn-Glycero-3-phosphoethanolamine + H+ + octadecenoate (n-C18:1)  (cytosol)
   Genes: Blon_0085

88. Lysophospholipase L2 (2-acylglycerophosphoglycerol, n-C12:0), EC 3.1.1.5
   2-Acyl-sn-glycero-3-phosphoglycerol (n-C12:0) + H2O => laurate + Glycerophosphoglycerol + H+  (cytosol)
   Genes: Blon_0085

89. Lysophospholipase L2 (2-acylglycerophosphoglycerol, n-C14:0), EC 3.1.1.5
   2-Acyl-sn-glycero-3-phosphoglycerol (n-C14:0) + H2O => Glycerophosphoglycerol + H+ + tetradecanoate (n-C14:0)  (cytosol)
   Genes: Blon_0085

90. Lysophospholipase L2 (2-acylglycerophosphoglycerol, n-C14:1), EC 3.1.1.5
   2-Acyl-sn-glycero-3-phosphoglycerol (n-C14:1) + H2O => Glycerophosphoglycerol + H+ + tetradecenoate (n-C14:1)  (cytosol)
   Genes: Blon_0085

91. Lysophospholipase L2 (2-acylglycerophosphoglycerol, n-C16:0), EC 3.1.1.5
   2-Acyl-sn-glycero-3-phosphoglycerol (n-C16:0) + H2O => Glycerophosphoglycerol + H+ + Hexadecanoate (n-C16:0)  (cytosol)
   Genes: Blon_0085

92. Lysophospholipase L2 (2-acylglycerophosphoglycerol, n-C16:1), EC 3.1.1.5
   2-Acyl-sn-glycero-3-phosphoglycerol (n-C16:1) + H2O => Glycerophosphoglycerol + H+ + Hexadecenoate (n-C16:1)  (cytosol)
   Genes: Blon_0085

93. Lysophospholipase L2 (2-acylglycerophosphoglycerol, n-C18:0), EC 3.1.1.5
   2-Acyl-sn-glycero-3-phosphoglycerol (n-C18:0) + H2O => Glycerophosphoglycerol + H+ + octadecanoate (n-C18:0)  (cytosol)
   Genes: Blon_0085

94. Lysophospholipase L2 (2-acylglycerophosphoglycerol, n-C18:1), EC 3.1.1.5
   2-Acyl-sn-glycero-3-phosphoglycerol (n-C18:1) + H2O => Glycerophosphoglycerol + H+ + octadecenoate (n-C18:1)  (cytosol)
   Genes: Blon_0085

Genes: Blon_0318, Blon_0956, Blon_1060, Blon_0319, Blon_2365, Blon_2370, Blon_0085, Blon_1365, Blon_0945

Subsystem: Glycerophospholipid metabolism